lipid IVA biosynthesis (H. pylori) in Phytophthora infestans
Subsystem of 16bestgem Phytophthora infestans, a genome-scale metabolic model of Phytophthora infestans. It holds 4 reactions and 4 genes.

1. RXN-22246
   (3R)-3-hydroxyhexadecanoyl-[acp] + UDP-N-acetyl-α-D-glucosamine → UDP-3-O-[(3R)-3-hydroxyhexanoyl]-N-acetyl-α-D-glucosamine + a soluble [acyl-carrier protein]  (cytosol)
   Genes: PITG_07121T0

2. RXNI-27
   a (3R)-3-hydroxyoctadecanoyl-[acp] + UDP-3-O-[(3R)-3-hydroxy-hexadecanoyl]-α-D-glucosamine → UDP-2-N-[(3R)-3-hydroxyoctadecanoyl]-3-O-[(3R)-3-hydroxyhexadecanoyl]-α-D-glucosamine + a soluble [acyl-carrier protein] + H+  (cytosol)
   Genes: PITG_01112T0

3. RXN2DNV-2
   lipid X (H. pylori) + UDP-2-N-[(3R)-3-hydroxyoctadecanoyl]-3-O-[(3R)-3-hydroxyhexadecanoyl]-α-D-glucosamine → lipid A disaccharide (H. pylori) + UDP + H+  (cytosol)
   Genes: PITG_13917T0

4. RXN2DNV-3
   lipid A disaccharide (H. pylori) + ATP → lipid IVA (H. pylori) + ADP + H+  (cytosol)
   Genes: PITG_04011T0

Genes: PITG_07121T0, PITG_13917T0, PITG_04011T0, PITG_01112T0